Terpenoid backbone biosynthesis in an organism or community that the file does not name
Subsystem of Aliivibrio_sp_A17_bc61_testmultiplegenomes (TheMEMOLab/SalmonMicrobialGenomeAtlas_SMGA), a genome-scale metabolic model of an organism or community that the file does not name. It holds 13 reactions and 8 genes.

reaction | equation | compartment | EC | gene rule | PMID
DXPS: 1-deoxy-D-xylulose 5-phosphate synthase | Glyceraldehyde 3-phosphate + H+ + Pyruvate → CO2 + 1-deoxy-D-xylulose 5-phosphate | cytosol | 2.2.1.7 | Aliivibrio_sp._A17_bc61__testmultiplegenomes.RAST.CDS.358 | -
DXPRIr: 1-deoxy-D-xylulose reductoisomerase, reversible | 1-deoxy-D-xylulose 5-phosphate + H+ + NADPH ⇌ 2-C-methyl-D-erythritol 4-phosphate + NADP+ | cytosol | - | Aliivibrio_sp._A17_bc61__testmultiplegenomes.RAST.CDS.1733 | -
MEPCT: 2-C-methyl-D-erythritol 4-phosphate cytidylyltransferase | 2-C-methyl-D-erythritol 4-phosphate + CTP + H+ → 4-(cytidine 5-diphospho)-2-C-methyl-D-erythritol + Diphosphate | cytosol | 2.7.7.60 | Aliivibrio_sp._A17_bc61__testmultiplegenomes.RAST.CDS.1822 | -
CDPMEK: 4-(cytidine 5-diphospho)-2-C-methyl-D-erythritol kinase | 4-(cytidine 5-diphospho)-2-C-methyl-D-erythritol + ATP → 2-phospho-4-(cytidine 5-diphospho)-2-C-methyl-D-erythritol + ADP + H+ | cytosol | 2.7.1.148 | Aliivibrio_sp._A17_bc61__testmultiplegenomes.RAST.CDS.417 | -
MECDPS: 2-C-methyl-D-erythritol 2,4-cyclodiphosphate synthase | 2-phospho-4-(cytidine 5-diphospho)-2-C-methyl-D-erythritol → 2-C-methyl-D-erythritol 2,4-cyclodiphosphate + CMP | cytosol | 4.6.1.12 | Aliivibrio_sp._A17_bc61__testmultiplegenomes.RAST.CDS.1821 | -
MECDPDH2: 2C-methyl-D-erythritol 2,4 cyclodiphosphate dehydratase | 2-C-methyl-D-erythritol 2,4-cyclodiphosphate + NADH → 1-hydroxy-2-methyl-2-(E)-butenyl 4-diphosphate + H2O + NAD+ | cytosol | - | - | -
DMPPS: 1-hydroxy-2-methyl-2-(E)-butenyl 4-diphosphate reductase (dmpp) | 1-hydroxy-2-methyl-2-(E)-butenyl 4-diphosphate + H+ + NADH → Dimethylallyl diphosphate + H2O + NAD+ | cytosol | 1.17.1.2 | Aliivibrio_sp._A17_bc61__testmultiplegenomes.RAST.CDS.95 | -
IPDPS2: isopentenyl-diphosphateNAD(P)+ oxidoreductase | 1-hydroxy-2-methyl-2-(E)-butenyl 4-diphosphate + H+ + NADPH → H2O + Isopentenyl diphosphate + NADP+ | cytosol | - | Aliivibrio_sp._A17_bc61__testmultiplegenomes.RAST.CDS.95 | -
GGTT: geranylgeranyltranstransferase | 2-trans,6-trans,10-trans-geranylgeranyl diphosphate(3-) + Isopentenyl diphosphate → all-trans-Pentaprenyl diphosphate + Diphosphate | cytosol | 2.5.1.81 | Aliivibrio_sp._A17_bc61__testmultiplegenomes.RAST.CDS.2602 | -
PPTT: trans-pentaprenyltranstransferase | Isopentenyl diphosphate + all-trans-Pentaprenyl diphosphate → all-trans-Hexaprenyl diphosphate + Diphosphate | cytosol | 2.5.1.- | Aliivibrio_sp._A17_bc61__testmultiplegenomes.RAST.CDS.2602 | -
HEXTT: trans-hexaprenyltranstransferase | all-trans-Hexaprenyl diphosphate + Isopentenyl diphosphate → all-trans-Heptaprenyl diphosphate + Diphosphate | cytosol | 2.5.1.- | Aliivibrio_sp._A17_bc61__testmultiplegenomes.RAST.CDS.2602 | -
IPDPUPT: di-trans,poly-cis-Decaprenyl-diphosphate:isopentenyl-diphosphate | 7 Isopentenyl diphosphate + trans,trans,cis-Geranylgeranyl diphosphate → 7 Diphosphate + Undecaprenyl diphosphate | cytosol | - | - | -
SDPNPT: solanesyl-diphosphate:4-hydroxybenzoate nonaprenyltransferase | 4-hydroxybenzoate + all-trans-Nonaprenyl diphosphate; solanesyl diphosphate ⇌ Nonaprenyl-4-hydroxybenzoate + Diphosphate | cytosol | - | Aliivibrio_sp._A17_bc61__testmultiplegenomes.RAST.CDS.2195 | -

Genes: Aliivibrio_sp._A17_bc61__testmultiplegenomes.RAST.CDS.417, Aliivibrio_sp._A17_bc61__testmultiplegenomes.RAST.CDS.95, Aliivibrio_sp._A17_bc61__testmultiplegenomes.RAST.CDS.1733, Aliivibrio_sp._A17_bc61__testmultiplegenomes.RAST.CDS.358, Aliivibrio_sp._A17_bc61__testmultiplegenomes.RAST.CDS.2602, Aliivibrio_sp._A17_bc61__testmultiplegenomes.RAST.CDS.1821, Aliivibrio_sp._A17_bc61__testmultiplegenomes.RAST.CDS.1822, Aliivibrio_sp._A17_bc61__testmultiplegenomes.RAST.CDS.2195